One subsystem of YH_bin_16_pep (JianfengLiu1/Biohydrogen_GEMs_iMeta), a genome-scale metabolic model of an organism or community that the file does not name: 10 reactions and 6 genes.
The model file names no subsystems; reactions are grouped by the subsystem or pathway that their identifiers have in BiGG, VMH, KEGG or MetaCyc, so a group may be only a fragment of its pathway.

1. 4-Hydroxy-L-threonine synthase
   H2O + O-Phospho-4-hydroxy-L-threonine -> 4-Hydroxy-L-threonine + Phosphate  (cytosol)
   Genes: YH_bin_16_GM000177

2. Dephospho-CoA kinase
   ATP + Dephospho-CoA -> ADP + CoA + H+  (cytosol)

3. ATP:GTP 3'-diphosphotransferase, EC 2.7.6.5
   ATP + GTP -> AMP + Guanosine 3'-diphosphate 5'-triphosphate + H+  (cytosol)
   Genes: YH_bin_16_GM000930

4. Lipoate-ATP adenylate transferase
   ATP + H+ + Lipoate -> Lipoyl-AMP + Diphosphate  (cytosol)
   Genes: YH_bin_16_GM000316

5. Nucleotide phosphatase
   Nicotinate D-ribonucleoside + Phosphate <-> Nicotinate + Alpha-D-Ribose 1-phosphate + H+  (cytosol)

6. Riboflavin synthase
   4-(1-D-Ribitylamino)-5-aminouracil + 3,4-dihydroxy-2-butanone 4-phosphate -> 6,7-Dimethyl-8-(1-D-ribityl)lumazine + 2 H2O + Phosphate  (cytosol)
   Genes: YH_bin_16_GM001227

7. Staphyloferrin A Mediated Iron Acquisition
   Fe2+ + Staphyloferrin A <-> Iron bound extracellular staphyloferrin A  (extracellular space)
   Genes: YH_bin_16_GM000584

8. Staphyloferrin B Mediated Iron Acquisition
   Fe2+ + Staphyloferrin B <-> Iron bound extracellular staphyloferrin B  (extracellular space)
   Genes: YH_bin_16_GM000584

9. Hydrogen peroxide reductase (thioredoxin), EC 1.11.1.15, 1.11.1.16
   Hydrogen peroxide + Reduced thioredoxin -> 2 H2O + Oxidized thioredoxin  (cytosol)
   Genes: YH_bin_16_GM000172

10. Thiamine diphosphokinase
   ATP + Thiamin -> AMP + Thiamine diphosphate + H+  (cytosol)

Genes: YH_bin_16_GM000177, YH_bin_16_GM000930, YH_bin_16_GM000316, YH_bin_16_GM001227, YH_bin_16_GM000584, YH_bin_16_GM000172

Subsystem: Cofactor and Prosthetic Group Metabolism